AGORA 1.03 Brevibacterium linens BL2, a genome-scale metabolic model of Brevibacterium linens BL2: subsystems with one or two reactions

Aminobenzoate degradation
1. 4-Nitrophenyl phosphate phosphohydrolase
   4-nitrophenyl phosphate(2-) + H2O -> H+ + phosphate + 4-Hydroxynitrobenzene, p-Nitrophenol  (cytosol)
   Genes: g.878.peg.488

Nucleotide sugar metabolism
1. Glucose-1-Phosphate Thymidylyltransferase, EC 2.7.7.24
   dTTP + D-Glucose 1-phosphate + H+ -> dTDP-glucose(2-) + Diphosphate  (cytosol)
   Genes: unknown gene
2. DTDPglucose 4, 6-Dehydratase, EC 4.2.1.46
   dTDP-glucose(2-) -> dTDP-4-dehydro-6-deoxy-alpha-D-glucose(2-) + H2O  (cytosol)
   Genes: unknown gene

tRNA Charging
1. Glutamyl-tRNA synthetase, EC 6.1.1, 6.1.1.17, 6.1.1.24
   ATP + L-glutamate(1-) + tRNA (Glu) -> AMP + L-Glutamyl-tRNA(Glu) + Diphosphate  (cytosol)
   Genes: g.878.peg.153

Tetrahydrobiopterin metabolism
1. GTP Cyclohydrolase I, EC 3.5.4.16
   GTP + H2O -> 7,8-dihydroneopterin 3-triphosphate(4-) + Formate + H+  (cytosol)
   Genes: 321955.3.peg.2367
2. Tetrahydrobiopterin-4A-Carbinolamine Dehydratase
   4a-hydroxytetrahydrobiopterin -> 6,7-dihydrobiopterin + H2O  (cytosol)
   Genes: g.878.peg.2289

Ascorbate and aldarate metabolism
1. L-gulono-1,4-lactone oxidase (EC 1.1.3.8)
   L-ascorbate + H+ <-> L-xylo-Hexulonolactone  (cytosol)
   Genes: g.878.peg.3904
2. L-gulono-1,4-lactone oxidase (EC 1.1.3.8)
   L-gulono-1,4-lactone + O2 -> Hydrogen peroxide + L-xylo-Hexulonolactone  (cytosol)
   Genes: g.878.peg.3904

Biosynthesis of siderophore group nonribosomal peptides
1. isochorismatase, EC 3.3.2.1
   H2O + Isochorismate -> 2,3-Dihydro-2,3-dihydroxybenzoate + pyruvate  (cytosol)
   Genes: g.878.peg.3166 or g.878.peg.2666 or g.878.peg.1209

Squalene and cholesterol synthesis
1. Isopentenyl-Diphosphate D-Isomerase, EC 5.3.3.2
   Isopentenyl diphosphate <-> Dimethylallyl diphosphate  (cytosol)
   Genes: g.878.peg.646 or g.878.peg.1644
2. Mevalonate Kinase (ATP) Cytosol
   ATP + (R)-mevalonate -> (R)-5-phosphonatomevalonate(3-) + ADP + H+  (cytosol)
   Genes: g.878.peg.1717

Taurine and hypotaurine metabolism
1. 3-Sulfoalanine Carboxy-Lyase, EC 4.1.1.15, 4.1.1.29
   L-cysteate(1-) + H+ -> CO2 + Taurine  (cytosol)
   Genes: g.878.peg.1076 or g.878.peg.2659

Vitamin A metabolism
1. Retinol Dehydrogenase (All-Trans), EC 1.1.1.1, 1.1.1.105
   NAD+ + All-trans-Retinol <-> H+ + NADH + All-trans-Retinal  (cytosol)
   Genes: g.878.peg.1565 or g.878.peg.433 or g.878.peg.1832 or g.878.peg.1341

Bile acid synthesis
1. Palmitoyl Coenzyme A Hydrolase
   choloyl-CoA(4-) + H2O -> Cholate + CoA + H+  (cytosol)
   Genes: g.878.peg.2222
2. Alcohol Dehydrogenase Bile Acid Biosynthesis
   NAD+ + 5beta-cholestane-3alpha,7alpha,26-triol <-> H+ + NADH + 3alpha,7alpha-dihydroxy-5beta-cholestan-26-al  (cytosol)
   Genes: g.878.peg.433 or g.878.peg.1565 or g.878.peg.1832 or g.878.peg.1341

Lipoate metabolism
1. RE1944, EC 2.7.7.63, 6.3.1.20
   ATP + Lipoate <-> lipoyl-AMP(1-) + Diphosphate  (cytosol)
   Genes: g.878.peg.922 or g.878.peg.255

Selenoamino acid metabolism
1. Se-Adenosylselenohomocysteine Hydrolase, EC 3.3.1.1
   H2O + Se-Adenosylselenohomocysteine -> Adenosine + Selenohomocysteine  (cytosol)
   Genes: g.878.peg.3166 or g.878.peg.2666 or g.878.peg.1209
2. Selenophosphate Synthase, EC 2.7.9.3
   ATP + H2O + Selenide -> AMP + phosphate + Selenophosphate  (cytosol)
   Genes: g.878.peg.156

Steroid metabolism
1. Steryl-Sulfatase, EC 3.1.6.2
   3beta-hydroxyandrost-5-en-17-one 3-sulfate(1-) + H2O -> 3beta-hydroxyandrost-5-en-17-one + H+ + sulfate  (cytosol)
   Genes: g.878.peg.2297

Others
1. Peptide-methionine thioredoxin-disulfide S-oxidoreductase
   H2O + Peptide-L-methionine + Oxidized thioredoxin <-> Peptide-L-methionine (R)-S-oxide + Reduced thioredoxin  (cytosol)
   Genes: g.878.peg.2189

CoA catabolism
1. ATP:Pantothenate 4-Phosphotransferase, EC 2.7.1.33
   N-[(R)-pantothenoyl]-L-cysteinate + ATP <-> N-((R)-4-Phosphopantothenoyl)-L-cysteine + ADP + H+  (cytosol)
   Genes: g.878.peg.1727